# Metabolic pathways - Vicia villosa (hairy vetch) (part 4 of 10)
KEGG pathway vvo01100
Organism: Vicia villosa (hairy vetch) (Eukaryotes > Plants > Eudicots > Pea family)
Derived from the reference map by orthology, which does not show that the pathway is active here.

[Adenine ribonucleotide biosynthesis, IMP => ADP,ATP (module M00049, complete in this genome)]
2. N6-(1,2-Dicarboxyethyl)-AMP <=> AMP. Reaction R01083. No gene is listed for this step.
3. AMP <=> ADP. ATP + AMP <=> 2 ADP (R00127, EC 2.7.4.3). Catalysed by adenylate kinase: 131604560, 131629510, 131629899, 131635511; adenylate kinase: 131615952.
4. ADP <=> ATP. Reaction R00331. No gene is listed for this step.

[Polyamine biosynthesis, arginine => ornithine => putrescine (module M00134, complete in this genome)]
1. L-Arginine <=> L-Ornithine. L-Arginine + H2O <=> L-Ornithine + Urea (R00551, EC 3.5.3.1). Catalysed by arginase: 131637693, 131643344, 131643346.
2. L-Ornithine <=> Putrescine. L-Ornithine <=> Putrescine + CO2 (R00670, EC 4.1.1.17). Catalysed by ornithine decarboxylase: 131654906.

[Glutathione biosynthesis, glutamate => glutathione (module M00118, complete in this genome)]
1. L-Glutamate <=> gamma-L-Glutamyl-L-cysteine. ATP + L-Glutamate + L-Cysteine <=> ADP + Orthophosphate + gamma-L-Glutamyl-L-cysteine (R00894, EC 6.3.2.2). Catalysed by glutamate---cysteine ligase: 131603629, 131603632.
2. gamma-L-Glutamyl-L-cysteine <=> Glutathione. ATP + gamma-L-Glutamyl-L-cysteine + Glycine <=> ADP + Orthophosphate + Glutathione (R00497, EC 6.3.2.3). Catalysed by glutathione synthase: 131610616.

[Sphingosine degradation (module M00100, complete in this genome)]
1. Sphingosine <=> Sphingosine 1-phosphate. Sphingosine + ATP <=> Sphingosine 1-phosphate + ADP (R01926, EC 2.7.1.91). Catalysed by sphingosine kinase: 131622818, 131642714.
2. Sphingosine 1-phosphate <=> Ethanolamine phosphate. Sphingosine 1-phosphate <=> Ethanolamine phosphate + Hexadecenal (R06516, EC 4.1.2.27). Catalysed by sphinganine-1-phosphate aldolase: 131608995.

[Flavanone biosynthesis, p-coumaroyl-CoA => liquiritigenin (module M00940, complete in this genome)]
1. p-Coumaroyl-CoA <=> Isoliquiritigenin. p-Coumaroyl-CoA + 3 Malonyl-CoA + NADPH + H+ <=> Isoliquiritigenin + 4 CoA + 3 CO2 + NADP+ + H2O (R06568, EC 2.3.1.170). Catalysed by chalcone synthase: 131603432, 131627141, 131628792, 131652539, 131652541, 131652544, 131661369, 131661371, 131661373, 131661375, 131661377, 131661378, 131661379, 131661380, 131661581, 131662648; chalcone reductase: 131655884.
2. Isoliquiritigenin <=> Liquiritigenin (R06556, EC 5.5.1.6). Catalysed by chalcone isomerase: 131655562.

[Isoflavone biosynthesis, liquiritigenin/naringenin => daidzein/genistein (module M00941, complete in this genome)]
1. Liquiritigenin <=> 2,7,4'-Trihydroxyisoflavanone. Reaction R07777. No gene is listed for this step.
2. 2,7,4'-Trihydroxyisoflavanone <=> Daidzein. 2,7,4'-Trihydroxyisoflavanone <=> Daidzein + H2O (R07317, EC 4.2.1.105). Catalysed by 2-hydroxyisoflavanone dehydratase: 131611419.
3. New starting compound: Naringenin <=> 2-Hydroxy-2,3-dihydrogenistein. Reaction R07778. No gene is listed for this step.
4. 2-Hydroxy-2,3-dihydrogenistein <=> Genistein. 2-Hydroxy-2,3-dihydrogenistein <=> Genistein + H2O (R06793, EC 4.2.1.105). Catalysed by 2-hydroxyisoflavanone dehydratase: 131611419.

[GDP-L-Fuc biosynthesis, GDP-Man => GDP-L-Fuc (module M01016, complete in this genome)]
1. GDP-mannose <=> GDP-4-dehydro-6-deoxy-D-mannose. GDP-mannose <=> GDP-4-dehydro-6-deoxy-D-mannose + H2O (R00888, EC 4.2.1.47). Catalysed by GDPmannose 4,6-dehydratase: 131652045.
2. GDP-4-dehydro-6-deoxy-D-mannose <=> GDP-L-fucose. GDP-L-fucose + NADP+ <=> GDP-4-dehydro-6-deoxy-D-mannose + NADPH + H+ (R05692, EC 1.1.1.271). Catalysed by GDP-L-fucose synthase: 131609437.

[GDP-Man biosynthesis, Man => GDP-Man (module M01015, complete in this genome)]
1. D-Mannose <=> D-Mannose 6-phosphate. ATP + D-Mannose <=> ADP + D-Mannose 6-phosphate (R01326, EC 2.7.1.1). Catalysed by hexokinase: 131594211, 131594283, 131603821, 131618119, 131652507.
2. D-Mannose 6-phosphate <=> D-Mannose 1-phosphate (R01818, EC 5.4.2.8). Catalysed by phosphomannomutase: 131638327.
3. D-Mannose 1-phosphate <=> GDP-mannose. Reaction R00885. No gene is listed for this step.

[GDP-L-Fuc biosynthesis, L-Fuc => GDP-L-Fuc (module M01001, complete in this genome)]
1. L-Fucose <=> L-Fucose 1-phosphate. ATP + L-Fucose <=> ADP + L-Fucose 1-phosphate (R03161, EC 2.7.1.52). Catalysed by fucokinase / fucose-1-phosphate guanylyltransferase: 131610762.
2. L-Fucose 1-phosphate <=> GDP-L-fucose. GTP + L-Fucose 1-phosphate <=> Diphosphate + GDP-L-fucose (R01951, EC 2.7.7.30). Catalysed by fucokinase / fucose-1-phosphate guanylyltransferase: 131610762.

[Reductive pentose phosphate cycle (Calvin cycle) (module M00165, partly present)]
1. CO2 + D-Ribulose 1,5-bisphosphate <=> 3-Phospho-D-glycerate. D-Ribulose 1,5-bisphosphate + CO2 + H2O <=> 2 3-Phospho-D-glycerate (R00024, EC 4.1.1.39). Catalysed by ribulose-bisphosphate carboxylase small chain: 131608735, 131608736, 131608737, 131608746, 131608747, 131608748, 131608749, 131608750, 131624339, 131627916, 131628620, 131652969.
2. 3-Phospho-D-glycerate <=> 3-Phospho-D-glyceroyl phosphate. Reaction R01512 (131624307, 131631725, 131631726, 131652964), as in step 7 of module M00001.
3. 3-Phospho-D-glyceroyl phosphate <=> D-Glyceraldehyde 3-phosphate. Reaction R01061 (131594653, 131624330, 131624650, 131625217, 131630607, 131636836, 131643390, 131644983, 131647416, 131655805), as in step 6 of module M00001. Alternatively: Reaction R01063 (131596304, 131609872, 131660350), as in step 6 of module M00001.
4. D-Glyceraldehyde 3-phosphate <=> Glycerone phosphate. Reaction R01015 (131610220, 131621401), as in step 5 of module M00001.
5. D-Glyceraldehyde 3-phosphate + Glycerone phosphate <=> D-Fructose 1,6-bisphosphate. Reaction R01068 (131602113, 131602114, 131615676, 131620707, 131635670, 131643161, 131644678, 131653605, 131653621, 131656563), as in step 4 of module M00001.
6. D-Fructose 1,6-bisphosphate <=> D-Fructose 6-phosphate. Reaction R00762 (131604874, 131609338, 131632489, 131634646, 131645132, 131653042), as in step 8 of module M00003.
7. D-Fructose 6-phosphate + D-Glyceraldehyde 3-phosphate <=> D-Erythrose 4-phosphate + D-Xylulose 5-phosphate. Reaction R01067 (131601482, 131601483, 131648944, 131648995), as in step 1 of module M00007.
8. D-Erythrose 4-phosphate + Glycerone phosphate <=> Sedoheptulose 1,7-bisphosphate. Sedoheptulose 1,7-bisphosphate <=> Glycerone phosphate + D-Erythrose 4-phosphate (R01829, EC 4.1.2.13). Catalysed by fructose-bisphosphate aldolase, class I: 131602113, 131602114, 131615676, 131620707, 131635670, 131643161, 131644678, 131653605, 131653621, 131656563.
9. From the product of step 7: D-Erythrose 4-phosphate + D-Fructose 6-phosphate <=> Sedoheptulose 7-phosphate + D-Glyceraldehyde 3-phosphate. Reaction R08575 (131603563, 131608711, 131637706), as in step 2 of module M00007.
10. From the product of step 8: Sedoheptulose 1,7-bisphosphate <=> Sedoheptulose 7-phosphate. Sedoheptulose 1,7-bisphosphate + H2O <=> Sedoheptulose 7-phosphate + Orthophosphate (R01845, EC 3.1.3.37). Catalysed by sedoheptulose-bisphosphatase: 131656122.
11. Sedoheptulose 7-phosphate + D-Glyceraldehyde 3-phosphate <=> D-Ribose 5-phosphate + D-Xylulose 5-phosphate. Reaction R01641 (131601482, 131601483, 131648944, 131648995), as in step 3 of module M00007.
12. D-Ribose 5-phosphate <=> D-Ribulose 5-phosphate. Reaction R01056 (131599780, 131610650, 131643300), as in step 5 of module M00007.
13. From the product of step 11: D-Xylulose 5-phosphate <=> D-Ribulose 5-phosphate. Reaction R01529 (131635099, 131635491, 131640971), as in step 4 of module M00007.
14. D-Ribulose 5-phosphate <=> D-Ribulose 1,5-bisphosphate. ATP + D-Ribulose 5-phosphate <=> ADP + D-Ribulose 1,5-bisphosphate (R01523, EC 2.7.1.19). Catalysed by phosphoribulokinase: 131626056, 131633757.

[Photorespiration (module M00532, partly present)]
1. D-Ribulose 1,5-bisphosphate <=> 2-Phosphoglycolate + 3-Phospho-D-glycerate. D-Ribulose 1,5-bisphosphate + Oxygen <=> 3-Phospho-D-glycerate + 2-Phosphoglycolate (R03140, EC 4.1.1.39). Catalysed by ribulose-bisphosphate carboxylase small chain: 131608735, 131608736, 131608737, 131608746, 131608747, 131608748, 131608749, 131608750, 131624339, 131627916, 131628620, 131652969.
2. 2-Phosphoglycolate <=> Glycolate. 2-Phosphoglycolate + H2O <=> Glycolate + Orthophosphate (R01334, EC 3.1.3.18). Catalysed by phosphoglycolate phosphatase: 131595373, 131609721, 131629356.
3. Glycolate + Oxygen <=> Glyoxylate + Hydrogen peroxide (R00475, EC 1.1.3.15). Catalysed by (S)-2-hydroxy-acid oxidase: 131598896, 131603498, 131603537, 131603538, 131603539, 131603541, 131603543, 131628009, 131656690.
4. Hydrogen peroxide => Oxygen. 2 Hydrogen peroxide <=> Oxygen + 2 H2O (R00009, EC 1.11.1.6). Catalysed by catalase: 131660330.
5. From the product of step 3: Glyoxylate + L-Glutamate <=> 2-Oxoglutarate + Glycine. Glycine + 2-Oxoglutarate <=> Glyoxylate + L-Glutamate (R00372, EC 2.6.1.4, 2.6.1.44). Catalysed by alanine-glyoxylate transaminase / (R)-3-amino-2-methylpropionate-pyruvate transaminase: 131603196, 131609456, 131632573, 131634669; alanine-glyoxylate transaminase / serine-glyoxylate transaminase / serine-pyruvate transaminase: 131617847, 131624583, 131629461; glutamate--glyoxylate aminotransferase: 131650650.
Alternative to step 5: Glyoxylate <=> Glycine. L-Alanine + Glyoxylate <=> Pyruvate + Glycine (R00369, EC 2.6.1.44). Catalysed by alanine-glyoxylate transaminase / (R)-3-amino-2-methylpropionate-pyruvate transaminase: 131603196, 131609456, 131632573, 131634669; alanine-glyoxylate transaminase / serine-glyoxylate transaminase / serine-pyruvate transaminase: 131617847, 131624583, 131629461; glutamate--glyoxylate aminotransferase: 131650650.
6. Glycine <=> L-Serine. 5,10-Methylenetetrahydrofolate + Glycine + H2O <=> Tetrahydrofolate + L-Serine (R00945, EC 2.1.2.1). Catalysed by glycine hydroxymethyltransferase: 131607923, 131623235, 131631511, 131632806, 131639610, 131641314, 131644815, 131645157, 131645186, 131662029.
7. L-Serine + Glyoxylate <=> Hydroxypyruvate + Glycine (R00588, EC 2.6.1.45). Catalysed by alanine-glyoxylate transaminase / serine-glyoxylate transaminase / serine-pyruvate transaminase: 131617847, 131624583, 131629461.
8. Hydroxypyruvate <=> D-Glycerate. D-Glycerate + NAD+ <=> Hydroxypyruvate + NADH + H+ (R01388, EC 1.1.1.29, 1.1.1.81). Catalysed by glycerate dehydrogenase: 131609626, 131646096; glyoxylate/hydroxypyruvate reductase: 131609543, 131618392, 131618393, 131618394, 131618395, 131638836. Alternatively: D-Glycerate + NADP+ <=> Hydroxypyruvate + NADPH + H+ (R01392, EC 1.1.1.79, 1.1.1.81). Catalysed by glyoxylate/hydroxypyruvate reductase: 131609543, 131618392, 131618393, 131618394, 131618395, 131638836; glyoxylate/succinic semialdehyde reductase: 131607313, 131616570, 131621774, 131648258.
9. D-Glycerate <=> 3-Phospho-D-glycerate. ATP + D-Glycerate <=> ADP + 3-Phospho-D-glycerate (R01514, EC 2.7.1.31). Catalysed by D-glycerate 3-kinase: 131624959, 131654108.
10. From the product of step 7: Glycine <=> Ammonia. Reaction R01221 (131596406, 131595267, 131630643, 131631046, 131626915, 131636760, 131597786, 131607383, 131638859, 131646961), as in step 4 of module M00621.

[Tocopherol/tocotorienol biosynthesis, homogentisate + phytyl/geranylgeranyl-PP => tocopherol/tocotorienol (module M00112, partly present)]
1. Phytyl diphosphate + Homogentisate <=> 2-Methyl-6-phytylquinol. Reaction R07500. No gene is listed for this step.
2. 2-Methyl-6-phytylquinol <=> 2,3-Dimethyl-5-phytylquinol. Reaction R07501. No gene is listed for this step.
3. 2,3-Dimethyl-5-phytylquinol <=> gamma-Tocopherol (R07502, EC 5.5.1.24). Catalysed by tocopherol cyclase: 131660075.
4. gamma-Tocopherol <=> alpha-Tocopherol. S-Adenosyl-L-methionine + gamma-Tocopherol <=> S-Adenosyl-L-homocysteine + alpha-Tocopherol (R07236, EC 2.1.1.95). Catalysed by tocopherol O-methyltransferase: 131596358, 131630921.
5. From the product of step 1: 2-Methyl-6-phytylquinol <=> delta-Tocopherol (R07503, EC 5.5.1.24). Catalysed by tocopherol cyclase: 131660075.
6. delta-Tocopherol <=> beta-Tocopherol. delta-Tocopherol + S-Adenosyl-L-methionine <=> beta-Tocopherol + S-Adenosyl-L-homocysteine (R07504, EC 2.1.1.95). Catalysed by tocopherol O-methyltransferase: 131596358, 131630921.
7. From the substrate of step 1: Geranylgeranyl diphosphate + Homogentisate <=> 6-Geranylgeranyl-2-methylbenzene-1,4-diol. Reaction R10708. No gene is listed for this step.
8. 6-Geranylgeranyl-2-methylbenzene-1,4-diol <=> 6-Geranylgeranyl-2,3-dimethylbenzene-1,4-diol. Reaction R10710. No gene is listed for this step.
9. 6-Geranylgeranyl-2,3-dimethylbenzene-1,4-diol <=> gamma-Tocotrienol. gamma-Tocotrienol <=> 6-Geranylgeranyl-2,3-dimethylbenzene-1,4-diol (R10624, EC 5.5.1.24). Catalysed by tocopherol cyclase: 131660075.
10. gamma-Tocotrienol <=> alpha-Tocotrienol. S-Adenosyl-L-methionine + gamma-Tocotrienol <=> S-Adenosyl-L-homocysteine + alpha-Tocotrienol (R10491, EC 2.1.1.95). Catalysed by tocopherol O-methyltransferase: 131596358, 131630921.
11. From the product of step 7: 6-Geranylgeranyl-2-methylbenzene-1,4-diol <=> delta-Tocotrienol. delta-Tocotrienol <=> 6-Geranylgeranyl-2-methylbenzene-1,4-diol (R10623, EC 5.5.1.24). Catalysed by tocopherol cyclase: 131660075.
12. delta-Tocotrienol <=> beta-Tocotrienol. S-Adenosyl-L-methionine + delta-Tocotrienol <=> S-Adenosyl-L-homocysteine + beta-Tocotrienol (R10492, EC 2.1.1.95). Catalysed by tocopherol O-methyltransferase: 131596358, 131630921.

[GPI-anchor biosynthesis, core oligosaccharide (module M00065, partly present)]
1. 1-Phosphatidyl-D-myo-inositol <=> (GlcNAc)1 (Ino-P)1. UDP-N-acetyl-D-glucosamine + 1-Phosphatidyl-D-myo-inositol <=> UDP + G00143 (R05916, EC 2.4.1.198). Catalysed by phosphatidylinositol N-acetylglucosaminyltransferase subunit A: 131607496, 131621455, 131653854; phosphatidylinositol N-acetylglucosaminyltransferase subunit H: 131620267, 131629297, 131634372; phosphatidylinositol N-acetylglucosaminyltransferase subunit C: 131620485; dolichol phosphate-mannose biosynthesis regulatory protein: 131620569.
2. (GlcNAc)1 (Ino-P)1 <=> (GlcN)1 (Ino-P)1. G00143 + H2O <=> G00144 + Acetate (R05917, EC 3.5.1.89). Catalysed by N-acetylglucosaminylphosphatidylinositol deacetylase: 131598680.
3. (GlcN)1 (Ino-P)1 <=> (GlcN)1 (Ino(acyl)-P)1. Reaction R05918. No gene is listed for this step.
4. (GlcN)1 (Ino(acyl)-P)1 <=> (GlcN)1 (Ino(acyl)-P)1 (Man)1. Dolichyl phosphate D-mannose + G00145 <=> Dolichyl phosphate + G00146 (R05919, EC 2.4.1.-). Catalysed by GPI mannosyltransferase 1 subunit M: 131641996.
5. (GlcN)1 (Ino(acyl)-P)1 (Man)1 <=> (GlcN)1 (Ino(acyl)-P)1 (Man)2. G00146 + Dolichyl phosphate D-mannose <=> G13128 + Dolichyl phosphate (R12350, EC 2.4.1.-). Catalysed by GPI mannosyltransferase 2: 131602526.
6. (GlcN)1 (Ino(acyl)-P)1 (Man)2 <=> (GlcN)1 (Ino(acyl)-P)1 (Man)2 (EtN)1 (P)1. G13128 + Phosphatidylethanolamine <=> G00148 + 1,2-Diacyl-sn-glycerol (R12351, EC 2.7.-.-). Catalysed by GPI ethanolamine phosphate transferase 1: 131609129.
7. (GlcN)1 (Ino(acyl)-P)1 (Man)2 (EtN)1 (P)1 <=> (GlcN)1 (Ino(acyl)-P)1 (Man)3 (EtN)1 (P)1. Dolichyl phosphate D-mannose + G00148 <=> Dolichyl phosphate + G00149 (R05922, EC 2.4.1.-). Catalysed by GPI mannosyltransferase 3: 131627967.
8. (GlcN)1 (Ino(acyl)-P)1 (Man)3 (EtN)1 (P)1 <=> (GlcN)1 (Ino(acyl)-P)1 (Man)3 (EtN)2 (P)2. Phosphatidylethanolamine + G00149 <=> 1,2-Diacyl-sn-glycerol + G13044 (R08107, EC 2.7.-.-). Catalysed by GPI ethanolamine phosphate transferase 2/3 subunit F: 131660110; GPI ethanolamine phosphate transferase 3 subunit O: 131630199.
9. (GlcN)1 (Ino(acyl)-P)1 (Man)3 (EtN)2 (P)2 <=> (GlcN)1 (Ino(acyl)-P)1 (Man)3 (EtN)3 (P)3. Phosphatidylethanolamine + G13044 <=> 1,2-Diacyl-sn-glycerol + G13152 (R12702, EC 2.7.-.-). Catalysed by GPI ethanolamine phosphate transferase 2/3 subunit F: 131660110; ethanolamine phosphate transferase 2 subunit G: 131650348.

[Pentose phosphate pathway (Pentose phosphate cycle) (module M00004, partly present)]
1. beta-D-Glucose 6-phosphate <=> D-Glucono-1,5-lactone 6-phosphate. Reaction R02736 or R10907. No gene is listed for this step.
2. D-Glucono-1,5-lactone 6-phosphate <=> 6-Phospho-D-gluconate. D-Glucono-1,5-lactone 6-phosphate + H2O <=> 6-Phospho-D-gluconate (R02035, EC 3.1.1.31). Catalysed by 6-phosphogluconolactonase: 131596062.
3. 6-Phospho-D-gluconate <=> D-Ribulose 5-phosphate. Reaction R01528 or R10221. No gene is listed for this step.
4. D-Ribulose 5-phosphate <=> D-Xylulose 5-phosphate. Reaction R01529 (131635099, 131635491, 131640971), as in step 4 of module M00007.
5. From the product of step 3: D-Ribulose 5-phosphate <=> D-Ribose 5-phosphate. Reaction R01056 (131599780, 131610650, 131643300), as in step 5 of module M00007.
6. D-Ribose 5-phosphate + D-Xylulose 5-phosphate <=> Sedoheptulose 7-phosphate + D-Glyceraldehyde 3-phosphate. Reaction R01641 (131601482, 131601483, 131648944, 131648995), as in step 3 of module M00007.
7. Sedoheptulose 7-phosphate + D-Glyceraldehyde 3-phosphate <=> D-Erythrose 4-phosphate + D-Fructose 6-phosphate. Reaction R08575 (131603563, 131608711, 131637706), as in step 2 of module M00007.
8. D-Erythrose 4-phosphate + D-Xylulose 5-phosphate <=> D-Fructose 6-phosphate + D-Glyceraldehyde 3-phosphate. Reaction R01067 (131601482, 131601483, 131648944, 131648995), as in step 1 of module M00007.
9. D-Fructose 6-phosphate <=> alpha-D-Glucose 6-phosphate. Reaction R13199 (131627048, 131633015, 131641605, 131652794), as in step 2 of module M00001.
10. alpha-D-Glucose 6-phosphate <=> beta-D-Glucose 6-phosphate (R02739, EC 5.1.3.15, 5.3.1.9). Catalysed by glucose-6-phosphate 1-epimerase: 131595113, 131601044, 131602790, 131610723, 131629819, 131631340, 131646780, 131647078, 131647474, 131652692, 131655343; glucose-6-phosphate isomerase: 131627048, 131633015, 131641605, 131652794.

[Cholesterol biosynthesis, FPP => cholesterol (module M00101, partly present)]
1. trans,trans-Farnesyl diphosphate <=> Presqualene diphosphate. 2 trans,trans-Farnesyl diphosphate <=> Diphosphate + Presqualene diphosphate (R00702, EC 2.5.1.21). Catalysed by farnesyl-diphosphate farnesyltransferase: 131602106.
2. Presqualene diphosphate <=> Squalene. Presqualene diphosphate + NADPH + H+ <=> Diphosphate + Squalene + NADP+ (R02872, EC 2.5.1.21). Catalysed by farnesyl-diphosphate farnesyltransferase: 131602106.
3. Squalene <=> (S)-2,3-Epoxysqualene. Reaction R02874. No gene is listed for this step.
4. (S)-2,3-Epoxysqualene <=> Lanosterol. Reaction R03199. No gene is listed for this step.
5. Lanosterol <=> 4,4-Dimethyl-5alpha-cholesta-8,14,24-trien-3beta-ol. Lanosterol + 3 [Reduced NADPH---hemoprotein reductase] + 3 Oxygen <=> 4,4-Dimethyl-5alpha-cholesta-8,14,24-trien-3beta-ol + Formate + 3 [Oxidized NADPH---hemoprotein reductase] + 4 H2O (R05640, EC 1.14.14.154). Catalysed by sterol 14alpha-demethylase: 131616078.
6. 4,4-Dimethyl-5alpha-cholesta-8,14,24-trien-3beta-ol <=> 14-Demethyllanosterol. 14-Demethyllanosterol + NADP+ <=> 4,4-Dimethyl-5alpha-cholesta-8,14,24-trien-3beta-ol + NADPH + H+ (R05639, EC 1.3.1.70). Catalysed by Delta14-sterol reductase: 131601696.
7. 14-Demethyllanosterol <=> 4alpha-Methylzymosterol-4-carboxylate. Reaction R07509. No gene is listed for this step.
8. 4alpha-Methylzymosterol-4-carboxylate <=> 3-Keto-4-methylzymosterol. Reaction R07494. No gene is listed for this step.
9. 3-Keto-4-methylzymosterol <=> 4alpha-Methylzymosterol. Reaction R07495. No gene is listed for this step.
10. 4alpha-Methylzymosterol <=> 4alpha-Carboxy-5alpha-cholesta-8,24-dien-3beta-ol. Reaction R12403. No gene is listed for this step.
11. 4alpha-Carboxy-5alpha-cholesta-8,24-dien-3beta-ol <=> Zymosterone. Reaction R12404. No gene is listed for this step.
12. Zymosterone <=> Zymosterol. Reaction R12405. No gene is listed for this step.
13. Zymosterol <=> 5alpha-Cholest-8-en-3beta-ol. Zymosterol + NADPH + H+ <=> 5alpha-Cholest-8-en-3beta-ol + NADP+ (R07498, EC 1.3.1.72). Catalysed by Delta24-sterol reductase: 131602191.
14. 5alpha-Cholest-8-en-3beta-ol <=> Lathosterol. Lathosterol <=> 5alpha-Cholest-8-en-3beta-ol (R03353, EC 5.3.3.5). Catalysed by cholestenol Delta-isomerase: 131598711.
15. Lathosterol <=> 7-Dehydrocholesterol. Reaction R07215. No gene is listed for this step.
16. 7-Dehydrocholesterol <=> Cholesterol. Cholesterol + NAD+ <=> 7-Dehydrocholesterol + NADH + H+ (R01451, EC 1.3.1.21). Catalysed by 7-dehydrocholesterol reductase: 131601049. Alternatively: Cholesterol + NADP+ <=> 7-Dehydrocholesterol + NADPH + H+ (R01456, EC 1.3.1.21). Catalysed by 7-dehydrocholesterol reductase: 131601049.

[Tetrahydrofolate biosynthesis, GTP => THF (module M00126, partly present)]
1. GTP <=> Formamidopyrimidine nucleoside triphosphate. GTP + H2O <=> Formamidopyrimidine nucleoside triphosphate (R00428, EC 3.5.4.16). Catalysed by GTP cyclohydrolase IA: 131616363, 131623320, 131637096.
2. Formamidopyrimidine nucleoside triphosphate <=> 2,5-Diaminopyrimidine nucleoside triphosphate. Formamidopyrimidine nucleoside triphosphate + H2O <=> 2,5-Diaminopyrimidine nucleoside triphosphate + Formate (R05046, EC 3.5.4.16). Catalysed by GTP cyclohydrolase IA: 131616363, 131623320, 131637096.
3. 2,5-Diaminopyrimidine nucleoside triphosphate <=> 2,5-Diamino-6-(5'-triphosphoryl-3',4'-trihydroxy-2'-oxopentyl)-amino-4-oxopyrimidine (R05048, EC 3.5.4.16). Catalysed by GTP cyclohydrolase IA: 131616363, 131623320, 131637096.
4. 2,5-Diamino-6-(5'-triphosphoryl-3',4'-trihydroxy-2'-oxopentyl)-amino-4-oxopyrimidine <=> 7,8-Dihydroneopterin 3'-triphosphate. 7,8-Dihydroneopterin 3'-triphosphate + H2O <=> 2,5-Diamino-6-(5'-triphosphoryl-3',4'-trihydroxy-2'-oxopentyl)-amino-4-oxopyrimidine (R04639, EC 3.5.4.16). Catalysed by GTP cyclohydrolase IA: 131616363, 131623320, 131637096.
5. 7,8-Dihydroneopterin 3'-triphosphate <=> Dihydroneopterin phosphate. Reaction R04638. No gene is listed for this step.
6. Dihydroneopterin phosphate <=> 7,8-Dihydroneopterin. Reaction R04621. No gene is listed for this step.
Alternative to steps 5-6: 7,8-Dihydroneopterin 3'-triphosphate <=> 7,8-Dihydroneopterin. 7,8-Dihydroneopterin 3'-triphosphate + 3 H2O <=> 7,8-Dihydroneopterin + 3 Orthophosphate (R04620, EC 3.1.3.1). Catalysed by alkaline phosphatase D: 131616014.
7. 7,8-Dihydroneopterin <=> 6-(Hydroxymethyl)-7,8-dihydropterin. 7,8-Dihydroneopterin <=> Glycolaldehyde + 6-(Hydroxymethyl)-7,8-dihydropterin (R03504, EC 4.1.2.25). Catalysed by 7,8-dihydroneopterin aldolase/epimerase/oxygenase: 131610906.
8. 6-(Hydroxymethyl)-7,8-dihydropterin <=> 6-Hydroxymethyl-7,8-dihydropterin diphosphate. Reaction R03503. No gene is listed for this step.
9. From the product of step 7: 6-(Hydroxymethyl)-7,8-dihydropterin <=> Dihydropteroate. Reaction R03066. No gene is listed for this step.
10. From the product of step 8: 6-Hydroxymethyl-7,8-dihydropterin diphosphate <=> Dihydropteroate. Reaction R03067. No gene is listed for this step.
11. Dihydropteroate <=> Dihydrofolate. ATP + Dihydropteroate + L-Glutamate <=> ADP + Orthophosphate + Dihydrofolate (R02237, EC 6.3.2.12, 6.3.2.17). Catalysed by folylpolyglutamate synthase: 131595565, 131595614, 131658336; dihydrofolate synthase: 131651992.
12. Dihydrofolate <=> Tetrahydrofolate. Reaction R00936 or R00939. No gene is listed for this step.

[KDO2-lipid A biosynthesis, Raetz pathway, LpxL-LpxM type (module M00060, partly present)]
1. UDP-N-acetyl-alpha-D-glucosamine <=> UDP-3-O-(3-hydroxytetradecanoyl)-N-acetylglucosamine. (3R)-3-Hydroxytetradecanoyl-[acyl-carrier protein] + UDP-N-acetyl-alpha-D-glucosamine <=> Acyl-carrier protein + UDP-3-O-(3-hydroxytetradecanoyl)-N-acetylglucosamine (R04567, EC 2.3.1.129). Catalysed by UDP-N-acetylglucosamine acyltransferase: 131594246.
2. UDP-3-O-(3-hydroxytetradecanoyl)-N-acetylglucosamine <=> UDP-3-O-(3-hydroxytetradecanoyl)-D-glucosamine. UDP-3-O-(3-hydroxytetradecanoyl)-N-acetylglucosamine + H2O <=> UDP-3-O-(3-hydroxytetradecanoyl)-D-glucosamine + Acetate (R04587, EC 3.5.1.108). Catalysed by UDP-3-O-[3-hydroxymyristoyl] N-acetylglucosamine deacetylase: 131595924.
3. UDP-3-O-(3-hydroxytetradecanoyl)-D-glucosamine <=> UDP-2,3-bis(3-hydroxytetradecanoyl)glucosamine. UDP-3-O-(3-hydroxytetradecanoyl)-D-glucosamine + (3R)-3-Hydroxytetradecanoyl-[acyl-carrier protein] <=> UDP-2,3-bis(3-hydroxytetradecanoyl)glucosamine + Acyl-carrier protein (R04550, EC 2.3.1.191). Catalysed by UDP-3-O-[3-hydroxymyristoyl] glucosamine N-acyltransferase: 131609190.
4. UDP-2,3-bis(3-hydroxytetradecanoyl)glucosamine <=> Lipid X. Reaction R04549. No gene is listed for this step.
5. UDP-2,3-bis(3-hydroxytetradecanoyl)glucosamine + Lipid X <=> Lipid A disaccharide. UDP-2,3-bis(3-hydroxytetradecanoyl)glucosamine + Lipid X <=> UDP + Lipid A disaccharide (R04606, EC 2.4.1.182). Catalysed by lipid-A-disaccharide synthase: 131616346.
6. Lipid A disaccharide <=> 2,3,2'3'-Tetrakis(3-hydroxytetradecanoyl)-D-glucosaminyl-1,6-beta-D-glucosamine 1,4'-bisphosphate. ATP + Lipid A disaccharide <=> ADP + 2,3,2'3'-Tetrakis(3-hydroxytetradecanoyl)-D-glucosaminyl-1,6-beta-D-glucosamine 1,4'-bisphosphate (R04657, EC 2.7.1.130). Catalysed by tetraacyldisaccharide 4'-kinase: 131662413.
7. 2,3,2'3'-Tetrakis(3-hydroxytetradecanoyl)-D-glucosaminyl-1,6-beta-D-glucosamine 1,4'-bisphosphate <=> 3-Deoxy-D-manno-octulosonyl-lipid IV(A). 2,3,2'3'-Tetrakis(3-hydroxytetradecanoyl)-D-glucosaminyl-1,6-beta-D-glucosamine 1,4'-bisphosphate + CMP-3-deoxy-D-manno-octulosonate <=> 3-Deoxy-D-manno-octulosonyl-lipid IV(A) + CMP (R04658, EC 2.4.99.12). Catalysed by 3-deoxy-D-manno-octulosonic-acid transferase: 131644668.
8. 3-Deoxy-D-manno-octulosonyl-lipid IV(A) <=> KDO2-lipid IVA. 3-Deoxy-D-manno-octulosonyl-lipid IV(A) + CMP-3-deoxy-D-manno-octulosonate <=> KDO2-lipid IVA + CMP (R05074, EC 2.4.99.13). Catalysed by 3-deoxy-D-manno-octulosonic-acid transferase: 131644668.
9. KDO2-lipid IVA <=> Lauroyl-KDO2-lipid IV(A). Reaction R05146. No gene is listed for this step.
10. Lauroyl-KDO2-lipid IV(A) <=> KDO2-lipid A. Reaction R05075. No gene is listed for this step.

[Ascorbate biosynthesis, plants, fructose-6P => ascorbate (module M00114, partly present)]
1. D-Fructose 6-phosphate <=> D-Mannose 6-phosphate. D-Mannose 6-phosphate <=> D-Fructose 6-phosphate (R00772, EC 5.3.1.8). Catalysed by mannose-6-phosphate isomerase: 131608752.
2. D-Mannose 6-phosphate <=> D-Mannose 1-phosphate. Reaction R01818 (131638327), as in step 2 of module M01015.
3. D-Mannose 1-phosphate <=> GDP-mannose. Reaction R00885. No gene is listed for this step.
4. GDP-mannose <=> GDP-L-galactose (R00889, EC 5.1.3.18). Catalysed by GDP-D-mannose 3', 5'-epimerase: 131644143.
5. GDP-L-galactose <=> beta-L-Galactose 1-phosphate. GDP-L-galactose + D-Mannose 1-phosphate <=> beta-L-Galactose 1-phosphate + GDP-mannose (R07678, EC 2.7.7.69). Catalysed by GDP-L-galactose phosphorylase: 131615790, 131625007.
6. beta-L-Galactose 1-phosphate <=> L-Galactose. beta-L-Galactose 1-phosphate + H2O <=> L-Galactose + Orthophosphate (R07674, EC 3.1.3.93). Catalysed by inositol-phosphate phosphatase / L-galactose 1-phosphate phosphatase: 131595392.
7. L-Galactose <=> L-Galactono-1,4-lactone. L-Galactose + NAD+ <=> L-Galactono-1,4-lactone + NADH + H+ (R07675, EC 1.1.1.316). Catalysed by L-galactose dehydrogenase: 131631357.
8. L-Galactono-1,4-lactone <=> Ascorbate. L-Galactono-1,4-lactone + 2 Ferricytochrome c <=> Ascorbate + 2 Ferrocytochrome c + 2 H+ (R00640, EC 1.3.2.3). Catalysed by L-galactono-1,4-lactone dehydrogenase: 131595621.

[Shikimate pathway, phosphoenolpyruvate + erythrose-4P => chorismate (module M00022, partly present)]
1. Phosphoenolpyruvate + D-Erythrose 4-phosphate <=> 2-Dehydro-3-deoxy-D-arabino-heptonate 7-phosphate. Phosphoenolpyruvate + D-Erythrose 4-phosphate + H2O <=> 2-Dehydro-3-deoxy-D-arabino-heptonate 7-phosphate + Orthophosphate (R01826, EC 2.5.1.54). Catalysed by 3-deoxy-7-phosphoheptulonate synthase: 131620638, 131645085.
2. 2-Dehydro-3-deoxy-D-arabino-heptonate 7-phosphate <=> 3-Dehydroquinate. 2-Dehydro-3-deoxy-D-arabino-heptonate 7-phosphate <=> 3-Dehydroquinate + Orthophosphate (R03083, EC 4.2.3.4). Catalysed by 3-dehydroquinate synthase: 131631320.
3. 3-Dehydroquinate <=> 3-Dehydroshikimate. 3-Dehydroquinate <=> 3-Dehydroshikimate + H2O (R03084, EC 4.2.1.10). Catalysed by 3-dehydroquinate dehydratase / shikimate dehydrogenase: 131621932.
4. 3-Dehydroshikimate <=> Shikimate. Shikimate + NADP+ <=> 3-Dehydroshikimate + NADPH + H+ (R02413, EC 1.1.1.25). Catalysed by 3-dehydroquinate dehydratase / shikimate dehydrogenase: 131621932.
5. Shikimate <=> Shikimate 3-phosphate. Reaction R02412. No gene is listed for this step.
6. Shikimate 3-phosphate <=> 5-O-(1-Carboxyvinyl)-3-phosphoshikimate. Phosphoenolpyruvate + Shikimate 3-phosphate <=> Orthophosphate + 5-O-(1-Carboxyvinyl)-3-phosphoshikimate (R03460, EC 2.5.1.19). Catalysed by 3-phosphoshikimate 1-carboxyvinyltransferase: 131601481, 131606417.
7. 5-O-(1-Carboxyvinyl)-3-phosphoshikimate <=> Chorismate. 5-O-(1-Carboxyvinyl)-3-phosphoshikimate <=> Chorismate + Orthophosphate (R01714, EC 4.2.3.5). Catalysed by chorismate synthase: 131622726, 131643730.

[Ubiquinone biosynthesis, eukaryotes, 4-hydroxybenzoate + polyprenyl-PP => ubiquinone (module M00128, partly present)]
1. 4-Hydroxybenzoate + all-trans-Polyprenyl diphosphate <=> 4-Hydroxy-3-polyprenylbenzoate. all-trans-Polyprenyl diphosphate + 4-Hydroxybenzoate <=> 4-Hydroxy-3-polyprenylbenzoate + Diphosphate (R05000, EC 2.5.1.39). Catalysed by 4-hydroxybenzoate polyprenyltransferase: 131609485.
2. 4-Hydroxy-3-polyprenylbenzoate <=> 3,4-Dihydroxy-5-polyprenylbenzoate. 4-Hydroxy-3-polyprenylbenzoate + 2 Reduced [2Fe-2S] ferredoxin + Oxygen + 2 H+ <=> 3,4-Dihydroxy-5-polyprenylbenzoate + 2 Oxidized [2Fe-2S] ferredoxin + H2O (R08770, EC 1.14.15.45). Catalysed by 4-hydroxy-3-polyprenylbenzoate 5-hydroxylase / 2-methoxy-6-polyprenylphenol 4-hydroxylase: 131609204.
3. 3,4-Dihydroxy-5-polyprenylbenzoate <=> 3-Methoxy-4-hydroxy-5-polyprenylbenzoate. 3,4-Dihydroxy-5-polyprenylbenzoate + S-Adenosyl-L-methionine <=> 3-Methoxy-4-hydroxy-5-polyprenylbenzoate + S-Adenosyl-L-homocysteine (R08771, EC 2.1.1.114). Catalysed by polyprenyldihydroxybenzoate methyltransferase / 3-demethylubiquinol 3-O-methyltransferase: 131615834.
4. 3-Methoxy-4-hydroxy-5-polyprenylbenzoate <=> 2-Polyprenyl-6-methoxyphenol. 3-Methoxy-4-hydroxy-5-polyprenylbenzoate <=> 2-Polyprenyl-6-methoxyphenol + CO2 (R08772, EC 4.1.1.130). Catalysed by 4-hydroxy-3-methoxy-5-polyprenylbenzoate decarboxylase: 131612484, 131621719.
5. 2-Polyprenyl-6-methoxyphenol <=> 2-Methoxy-6-all-trans-polyprenyl-1,4-benzoquinol. 2-Polyprenyl-6-methoxyphenol + 2 Reduced [2Fe-2S] ferredoxin + Oxygen + 2 H+ <=> 2-Methoxy-6-all-trans-polyprenyl-1,4-benzoquinol + 2 Oxidized [2Fe-2S] ferredoxin + H2O (R13426, EC 1.14.15.46). Catalysed by 4-hydroxy-3-polyprenylbenzoate 5-hydroxylase / 2-methoxy-6-polyprenylphenol 4-hydroxylase: 131609204.
6. 2-Methoxy-6-all-trans-polyprenyl-1,4-benzoquinol <=> 5-Methoxy-2-methyl-3-(all-trans-polyprenyl)benzene-1,4-diol. S-Adenosyl-L-methionine + 2-Methoxy-6-all-trans-polyprenyl-1,4-benzoquinol <=> S-Adenosyl-L-homocysteine + 5-Methoxy-2-methyl-3-(all-trans-polyprenyl)benzene-1,4-diol (R09737, EC 2.1.1.201). Catalysed by 2-methoxy-6-polyprenyl-1,4-benzoquinol methylase: 131601148.
7. 5-Methoxy-2-methyl-3-(all-trans-polyprenyl)benzene-1,4-diol => 2-Polyprenyl-3-methyl-6-methoxy-1,4-benzoquinone. Reaction R13456. No gene is listed for this step.
